One subsystem of GCA_002925905.1 (dienerlab/2026_strain_course), a genome-scale metabolic model of an organism or community that the file does not name: 5 reactions and 10 genes.

1. L-arogenate hydro-lyase (decarboxylating; L-phenylalanine-forming), EC 4.2.1.51
   H+ + Pretyrosine → H2O + CO2 + L-Phenylalanine  (cytosol)
   Genes: PRDB01000005_1_134
   KEGG R00691; MetaNetX MNXR95958

2. Chorismate pyruvatemutase, EC 5.4.99.5
   Chorismate → Prephenate  (cytosol)
   Genes: PRDB01000005_1_132 or PRDB01000005_1_134 or PRDB01000006_1_376 or PRDB01000008_1_156 or PRDB01000009_1_110
   KEGG R01715; MetaNetX MNXR96708

3. prephenate hydro-lyase (decarboxylating; phenylpyruvate-forming), EC 4.2.1.51
   H+ + Prephenate → H2O + CO2 + Phenylpyruvate  (cytosol)
   Genes: PRDB01000005_1_134
   MetaNetX MNXR103123

4. L-arogenate:2-oxoglutarate aminotransferase, EC 2.6.1.1, 2.6.1.57, 2.6.1.27
   Oxaloacetate + Pretyrosine ⇌ L-Aspartate + Prephenate  (cytosol)
   Genes: PRDB01000001_1_381 or PRDB01000001_1_549 or PRDB01000002_1_479 or PRDB01000017_1_79 or PRDB01000026_1_11
   KEGG R01731; MetaNetX MNXR107146

5. L-arogenate:2-oxoglutarate aminotransferase, EC 2.6.1.79
   2-Oxoglutarate + Pretyrosine ⇌ L-Glutamate + Prephenate  (cytosol)
   Genes: PRDB01000002_1_479 or PRDB01000026_1_11
   KEGG R07276; MetaNetX MNXR110959

Subsystem: L-phenylalanine biosynthesis II